One subsystem of AGORA2 Escherichia coli KTE159, a genome-scale metabolic model of Escherichia coli KTE159, version 2.01: 16 reactions and 13 genes.

- ATP + 5-Phospho-alpha-D-ribose 1-diphosphate => Diphosphate + 1-(5-Phosphoribosyl)-ATP in the cytosol. ATP phosphoribosyltransferase (EC 2.4.2.17), encoded by 1182732.3.1970_1.peg. MetaNetX MNXR68424.
- H2O + 1-(5-Phosphoribosyl)-ATP => H+ + Diphosphate + 1-(5-Phosphoribosyl)-AMP in the cytosol. phosphoribosyl-ATP pyrophosphatase (EC 3.6.1.31), encoded by 1182732.3.1977_5_4.peg. MetaNetX MNXR4426.
- H2O + 1-(5-Phosphoribosyl)-AMP => 1-(5-Phosphoribosyl)-5-[(5-phosphoribosylamino)methylideneamino]imidazole-4-carboxamide in the cytosol. phosphoribosyl-AMP cyclohydrolase (EC 3.5.4.19), encoded by 1182732.3.1977_5_4.peg. MetaNetX MNXR4424.
- 1-(5-Phosphoribosyl)-5-[(5-phosphoribosylamino)methylideneamino]imidazole-4-carboxamide <=> 5-[(5-phospho-1-deoxyribulos-1-ylamino)methylideneamino]-1-(5-phosphoribosyl)imidazole-4-carboxamide in the cytosol. 1-(5-phosphoribosyl)-5-[(5-phosphoribosylamino)methylideneamino)imidazole-4-carboxamide isomerase (EC 5.3.1.16), encoded by 1182732.3.1975_6.peg. MetaNetX MNXR4439.
- L-glutamine + 5-[(5-phospho-1-deoxyribulos-1-ylamino)methylideneamino]-1-(5-phosphoribosyl)imidazole-4-carboxamide => 5-Amino-1-(5-Phospho-D-ribosyl)imidazole-4-carboxamide + D-erythro-1-(Imidazol-4-yl)glycerol 3-phosphate + L-glutamate + H+ in the cytosol. Imidazole-glycerol-3-phosphate synthase (EC 2.4.2.-), encoded by 1182732.3.1974_7.peg. MetaNetX MNXR31741.
- D-erythro-1-(Imidazol-4-yl)glycerol 3-phosphate => H2O + 3-(Imidazol-4-yl)-2-oxopropyl phosphate in the cytosol. imidazoleglycerol-phosphate dehydratase (EC 4.2.1.19), encoded by 1182732.3.1973_11_8.peg. MetaNetX MNXR3090.
- 2-Oxoglutarate + L-Histidinol phosphate <=> L-glutamate + 3-(Imidazol-4-yl)-2-oxopropyl phosphate in the cytosol. Histidinol-phosphate aminotransferase (EC 2.6.1.9), encoded by 1182732.3.1972_9.peg. MetaNetX MNXR31722.
- H2O + L-Histidinol phosphate => L-Histidinol + phosphate in the cytosol. histidinol-phosphatase (EC 3.1.3.15), encoded by 1182732.3.1973_11_8.peg. MetaNetX MNXR2969.
- H2O + L-Histidinol + 2 NAD+ => 3 H+ + L-histidine + 2 NADH in the cytosol. histidinol dehydrogenase (EC 1.1.1.23), encoded by 1182732.3.1971_15.peg. MetaNetX MNXR2968.
- L-histidine => Ammonium + Urocanate in the cytosol. Histidase (EC 4.3.1.3), encoded by A31E_RS18740. MetaNetX MNXR83116.
- H2O + Urocanate => 4-Imidazolone-5-propanoate in the cytosol. Urocanase (EC 4.2.1.49), encoded by A31E_RS18765. KEGG R02914; MetaNetX MNXR105150.
- 4-Imidazolone-5-propanoate + H2O => N-Formimidoyl-L-glutamate + H+ in the cytosol. Imidazolonepropionase (EC 3.5.2.7), encoded by A31E_RS18750. Rhea 23663; KEGG R02288; MetaNetX MNXR100896.
- N-Formimidoyl-L-glutamate + H2O + H+ => Formamide + L-glutamate in the cytosol. formimidoylglutamase (EC 3.5.3.8), encoded by A31E_RS18745. MetaNetX MNXR33152.
- L-Histidinol + NAD+ <=> H+ + L-Histidinal + NADH in the cytosol. L-histidinol:NAD+ oxidoreductase, encoded by A31E_RS12610. MetaNetX MNXR58251.
- H2O + L-Histidinal + NAD+ => 2 H+ + L-histidine + NADH in the cytosol. L-histidinal:NAD+ oxidoreductase, encoded by A31E_RS12610. MetaNetX MNXR59227.
- H2O + Indole-3-acetamide => indole-3-acetate + Ammonium in the cytosol. iad[c] amidohydrolase (EC 3.5.1.4), encoded by A31E_RS20895. MetaNetX MNXR81679.

Genes: 1182732.3.1970_1.peg, A31E_RS18745, A31E_RS18740, 1182732.3.1971_15.peg, A31E_RS12610, 1182732.3.1973_11_8.peg, 1182732.3.1972_9.peg, 1182732.3.1974_7.peg, A31E_RS20895, A31E_RS18750, 1182732.3.1977_5_4.peg, 1182732.3.1975_6.peg, A31E_RS18765

Subsystem: Histidine metabolism